lane122s000603_bin.2.s (franciscozorrilla/soil_auxo): Transport, extracellular
Organism: an organism or community that the file does not name
23 reactions and 5 genes.
The model file names no subsystems; reactions are grouped by the subsystem or pathway that their identifiers have in BiGG, VMH, KEGG or MetaCyc, so a group may be only a fragment of its pathway.

- Acetaldehyde [extracellular space] <-> Acetaldehyde [cytosol]. Acetaldehyde reversible transport, spontaneous (no gene).
- L-Arginine [extracellular space] + H+ [extracellular space] -> L-Arginine [cytosol] + H+ [cytosol]. L arganine reversible transport via proton symport, encoded by NODE_241_length_5160_cov_2_156797_4.
- Benzoate [extracellular space] <-> Benzoate [cytosol]. Benzoate transport (diffusion), spontaneous (no gene).
- CO2 [extracellular space] <-> CO2 [cytosol]. CO2 transporter via diffusion, spontaneous (no gene).
- Fe2+ [extracellular space] -> Fe2+ [cytosol]. Iron  II  transport, no gene assigned.
- D-Glyceraldehyde [extracellular space] <-> D-Glyceraldehyde [cytosol]. Glyceraldehyde facilitated diffusion, encoded by NODE_19_length_18651_cov_2_653279_9.
- Glycolate [extracellular space] <-> Glycolate [cytosol]. Glycolate transport via diffusion, no gene assigned.
- Glycerol [cytosol] <-> Glycerol [extracellular space]. Glycerol transport via channel, encoded by NODE_19_length_18651_cov_2_653279_9.
- Guanine [extracellular space] <-> Guanine [cytosol]. Guanine transport, no gene assigned.
- H2O [extracellular space] <-> H2O [cytosol]. H2O transport via diffusion, spontaneous (no gene).
- Nicotinamide [extracellular space] <-> Nicotinamide [cytosol]. Nicotinamide acid uptake, no gene assigned.
- NMN [extracellular space] -> NMN [cytosol]. NMN permease, no gene assigned.
- H+ [extracellular space] + Orotate [extracellular space] -> H+ [cytosol] + Orotate [cytosol]. Orotic acid transport inout via proton symporter, no gene assigned.
- Protoheme [extracellular space] <-> Protoheme [cytosol]. Heme transport, no gene assigned.
- H+ [extracellular space] + (R)-Pantothenate [extracellular space] -> H+ [cytosol] + (R)-Pantothenate [cytosol]. Pantothenate reversible transport via proton symport, encoded by NODE_55_length_13734_cov_2_450538_17.
- H+ [extracellular space] + L-Proline [extracellular space] -> H+ [cytosol] + L-Proline [cytosol]. L proline reversible transport via proton symport, encoded by NODE_52_length_14043_cov_2_513533_12.
- D-Ribose [extracellular space] <-> D-Ribose [cytosol]. D-ribose transport via diffusion, no gene assigned.
- H+ [extracellular space] + Spermidine [cytosol] -> H+ [cytosol] + Spermidine [extracellular space]. Spermidine transport in via proton antiport, encoded by NODE_41_length_15180_cov_2_605641_2.
- Thymine [extracellular space] <-> Thymine [cytosol]. Thymine reversible transport via facilated diffusion, no gene assigned.
- L-Tyrosine [extracellular space] <-> L-Tyrosine [cytosol]. L-tyrosine transport, no gene assigned.
- Urea [extracellular space] <-> Urea [cytosol]. Urea transport via facilitate diffusion, encoded by NODE_19_length_18651_cov_2_653279_9.
- D-Xylose [extracellular space] <-> D-Xylose [cytosol]. D xylose reversible transport, no gene assigned.
- L-Homoserine [extracellular space] <-> L-Homoserine [cytosol]. Major Facilitator(MFS) TCDB:2.A.1.44.1, no gene assigned.